Ether lipid metabolism in an organism or community that the file does not name
Subsystem of HOT1A3_Union_nogap_model_SEED_model (wosnat/HOT1A3-model), a genome-scale metabolic model of an organism or community that the file does not name. It holds 11 reactions and 15 genes.
The model file names no subsystems; reactions are grouped by the subsystem or pathway that their identifiers have in BiGG, VMH, KEGG or MetaCyc, so a group may be only a fragment of its pathway.

reaction | equation | compartment | EC | gene rule | PMID
rxn07261_c0: rxn07261 | CMP + 2 H+ + Plasmenylethanolamine <=> CDPethanolamine + 1-Alkenyl-2-acylglycerol | cytosol_0 | 2.7.8.1 | ACZ81_RS14780 | -
rxn07100_c0: CDPethanolamine 1 alkyl 2 acylglycerol ethanolaminephosphotransferase | CDPethanolamine + 1-Alkyl-2-acylglycerol <=> CMP + 2 H+ + 1-Alkyl-2-acylglycerophosphoethanolamine | cytosol_0 | 2.7.8.1 | ACZ81_RS14780 | -
rxn06666_c0: Acyl-CoA:1-O-alkyl-2-acetyl-sn-glycerol O-acyltransferase | Acyl-CoA + 1-Alkyl-2-acetyl-sn-glycerol => CoA + H+ + 1-O-Alkyl-2-acetyl-3-acyl-sn-glycerol | cytosol_0 | 2.3.1.125 | ACZ81_RS04885 | -
rxn07259_c0: rxn07259 | Acyl-CoA + 1-(1-Alkenyl)-sn-glycero-3-phosphate => CoA + H+ + 2-Acyl-1-(1-alkenyl)-sn-glycero-3-phosphate | cytosol_0 | 2.3.1.- | ACZ81_RS05590 or ACZ81_RS10455 or ACZ81_RS13925 or ACZ81_RS13790 or ACZ81_RS04785 or ACZ81_RS05380 | -
rxn07262_c0: rxn07262 | H2O + H+ + Plasmenylethanolamine <=> Aminoethanol + 2-Acyl-1-(1-alkenyl)-sn-glycero-3-phosphate | cytosol_0 | 3.1.4.4 | ACZ81_RS16140 | -
rxn07260_c0: rxn07260 | H2O + 2-Acyl-1-(1-alkenyl)-sn-glycero-3-phosphate => Phosphate + H+ + 1-Alkenyl-2-acylglycerol | cytosol_0 | 3.1.3.- | ACZ81_RS15125 | -
rxn06664_c0: Acyl CoA 1 alkyl sn glycero 3 phosphate 2 O acyltransferase | Acyl-CoA + 1-Alkyl-sn-glycero-3-phosphate => CoA + H+ + 2-Acyl-1-alkyl-sn-glycero-3-phosphate | cytosol_0 | 2.3.1.- | ACZ81_RS05590 or ACZ81_RS10455 or ACZ81_RS13925 or ACZ81_RS05380 or ACZ81_RS04785 or ACZ81_RS13790 | -
rxn06386_c0: Acetyl-CoA:1-alkyl-sn-glycero-3-phosphate 2-O-acetyltransferase | Acetyl-CoA + 1-Alkyl-sn-glycero-3-phosphate => CoA + 2-Acetyl-1-alkyl-sn-glycero-3-phosphate | cytosol_0 | 2.3.1.105 | ACZ81_RS01900 or ACZ81_RS12165 | -
rxn07256_c0: Plasmenylethanolamine 2-acylhydrolase | H2O + Plasmenylethanolamine <=> Carboxylic acid + H+ + 1-Alkenylglycerophosphoethanolamine | cytosol_0 | 3.1.1.4 | ACZ81_RS13410 or ACZ81_RS12525 | -
rxn07264_c0: Plasmanylcholine 2-acylhydrolase | H2O + 1-Radyl-2-acyl-sn-glycero-3-phosphocholine <=> Carboxylic acid + H+ + 1-Alkyl-sn-glycero-3-phosphocholine | cytosol_0 | 3.1.1.4 | ACZ81_RS12525 or ACZ81_RS13410 | -
rxn06313_c0: Acyl CoA 1 O alk 1 enyl glycero 3 phosphocholine 2 O acyltransferase | 1-Alkenylglycerophosphocholine + Acyl-CoA => CoA + H+ + Plasmenylcholine | cytosol_0 | 2.3.1.104, 2.3.1.25 | ACZ81_RS00310 | -

Genes: ACZ81_RS14780, ACZ81_RS04885, ACZ81_RS05590, ACZ81_RS10455, ACZ81_RS13925, ACZ81_RS13790, ACZ81_RS04785, ACZ81_RS05380, ACZ81_RS16140, ACZ81_RS15125, ACZ81_RS01900, ACZ81_RS12165, ACZ81_RS13410, ACZ81_RS12525, ACZ81_RS00310